photorespiration in an organism or community that the file does not name
Subsystem of sf301 (PaulineGHG/aucomana), a genome-scale metabolic model of an organism or community that the file does not name. It holds 5 reactions and 9 genes.

1. ATP:(R)-glycerate 3-phosphotransferase (GLY3KIN-RXN)
   D-glycerate + ATP → H+ + 3-phospho-D-glycerate + ADP  (cytosol)
   Genes: SF3161

2. serine hydroxymethyltransferase (GLYOHMETRANS-RXN)
   L-serine + a tetrahydrofolate ⇌ a 5,10-methylenetetrahydrofolate + glycine + H2O  (cytosol)
   Genes: SF2598

3. glycine decarboxylase, P protein of glycine cleavage system (GCVMULTI-RXN)
   glycine + a tetrahydrofolate + NAD+ ⇌ a 5,10-methylenetetrahydrofolate + ammonium + CO2 + NADH  (cytosol)
   Genes: (SF2890) or (SF2891) or (SF2889)

4. phosphoglycolate phosphatase (GPH-RXN)
   H2O + 2-phosphoglycolate → glycolate + phosphate  (cytosol)
   Genes: (SF3403) or (SF1503) or (SF2717)

5. (S)-2-Hydroxy-acid:oxygen 2-oxidoreductase (RXN-969)
   glycolate + dioxygen → glyoxylate + hydrogen peroxide  (cytosol)
   Genes: SF0260

Genes: SF2890, SF2891, SF2889, SF3161, SF2598, SF3403, SF1503, SF2717, SF0260